One subsystem of AGORA2 Fusobacterium nucleatum subsp vincentii 3 1 27, a genome-scale metabolic model of Fusobacterium nucleatum subsp vincentii 3 1 27, version 2.01: 3 reactions and 3 genes.

1. 2-Oxobutanoate formate lyase, EC 2.3.1.54
   2-Oxobutanoate + CoA → Formate + Propanoyl-CoA  (cytosol)
   Genes: 469602.3.peg.1802

2. Phosphate acetyltransferase, EC 2.3.1.8
   phosphate + Propanoyl-CoA → CoA + Propanoyl phosphate  (cytosol)
   Genes: 469602.3.peg.789

3. Propionate kinase, EC 2.7.2.1
   ADP + Propanoyl phosphate ⇌ ATP + Propionate  (cytosol)
   Genes: 469602.3.peg.790

Subsystem: Propanoate metabolism